Folate metabolism in Clostridiaceae nov ERR2221331
Subsystem of AGORA2 Clostridiaceae nov ERR2221331, a genome-scale metabolic model of Clostridiaceae nov ERR2221331, version 2.01. It holds 13 reactions and 9 genes.

- 7,8-dihydroneopterin 3-triphosphate(4-) + 3 Water → Dihydroneopterin + 2 proton + 3 hydrogenphosphate in the cytosol. alkaline phosphatase (Dihydroneopterin) (EC 3.1.3.1), encoded by ERR2221331.contigs.RAST.CDS.3408.
- ATP + Dihydropteroate + L-glutamate → ADP + 7,8-Dihydrofolate + proton + hydrogenphosphate in the cytosol. dihydrofolate synthase (EC 6.3.2.12), encoded by ERR2221331.contigs.RAST.CDS.2238 and ERR2221331.contigs.RAST.CDS.2238.
- 7,8-Dihydrofolate + Nicotinamide adenine dinucleotide phosphate ⇌ Folate + Nicotinamide adenine dinucleotide phosphate - reduced in the cytosol. dihydrofolate reductase (EC 1.5.1.3), encoded by ERR2221331.contigs.RAST.CDS.1078.
- 7,8-Dihydrofolate + proton + Nicotinamide adenine dinucleotide phosphate - reduced ⇌ Nicotinamide adenine dinucleotide phosphate + 5,6,7,8-Tetrahydrofolate in the cytosol. Dihydrofolate Reductase (EC 1.5.1.3), encoded by ERR2221331.contigs.RAST.CDS.1078.
- ATP + L-glutamate + 5,6,7,8-Tetrahydrofolate → ADP + proton + hydrogenphosphate + Tetrahydrofolyl-[Glu](2) in the cytosol. TetrahydrofolateL-glutamate gamma-ligase (ADP-forming) (EC 6.3.2.17), encoded by ERR2221331.contigs.RAST.CDS.2238 and ERR2221331.contigs.RAST.CDS.2238.
- ATP + Formate + 5,6,7,8-Tetrahydrofolate → 10-Formyltetrahydrofolate + ADP + hydrogenphosphate in the cytosol. Formate-Tetrahydrofolate Ligase (EC 6.3.2.17), encoded by ERR2221331.contigs.RAST.CDS.235.
- 10-Formyltetrahydrofolate + ATP + 4 L-glutamate → 10-formyltetrahydrofolate-[Glu](5) + ADP + 3 Water + proton + hydrogenphosphate in the cytosol. Folylpolyglutamate Synthetase (10Fthf) (EC 6.3.2.17), encoded by ERR2221331.contigs.RAST.CDS.2238 and ERR2221331.contigs.RAST.CDS.2238.
- Water + 5,10-Methenyltetrahydrofolate ⇌ 10-Formyltetrahydrofolate + proton in the cytosol. Methenyltetrahydrofolate Cyclohydrolase (EC 3.5.4.9), encoded by ERR2221331.contigs.RAST.CDS.235 or ((ERR2221331.contigs.RAST.CDS.4240 or ERR2221331.contigs.RAST.CDS.1296) and (ERR2221331.contigs.RAST.CDS.4240 or ERR2221331.contigs.RAST.CDS.1296)).
- 5-Formiminotetrahydrofolate + L-glutamate ⇌ N-Formimidoyl-L-glutamate + proton + 5,6,7,8-Tetrahydrofolate in the cytosol. Glutamate formiminotransferase (EC 2.1.2.5) @ Glutamate formyltransferase, encoded by ERR2221331.contigs.RAST.CDS.2296.
- 5-Formiminotetrahydrofolate + 2 proton ⇌ 5,10-Methenyltetrahydrofolate + Ammonium in the cytosol. Formiminotetrahydrofolate Cyclodeaminase (Ec 4.3.1.4) (EC 3.2.1.18), encoded by ERR2221331.contigs.RAST.CDS.2298.
- 5,10-Methylenetetrahydrofolate + Nicotinamide adenine dinucleotide phosphate ⇌ 5,10-Methenyltetrahydrofolate + Nicotinamide adenine dinucleotide phosphate - reduced in the cytosol. Methylenetetrahydrofolate Dehydrogenase (NADP) (EC 1.5.1.5), encoded by (ERR2221331.contigs.RAST.CDS.1296 or ERR2221331.contigs.RAST.CDS.4240) and (ERR2221331.contigs.RAST.CDS.1296 or ERR2221331.contigs.RAST.CDS.4240).
- 5-formyltetrahydrofolate(2-) + ATP → ADP + 5,10-Methenyltetrahydrofolate + hydrogenphosphate in the cytosol. 5-Formethyltetrahydrofolate Cyclo-Ligase (EC 6.3.3.2), encoded by ERR2221331.contigs.RAST.CDS.4019.
- 5-Methyltetrahydrofolate + Nicotinamide adenine dinucleotide phosphate ⇌ 2 proton + 5,10-Methylenetetrahydrofolate + Nicotinamide adenine dinucleotide phosphate - reduced in the cytosol. methylenetetrahydrofolate reductase NADPH2 (EC 1.5.1.20), no gene assigned.